One subsystem of AAA044D11_SEED_model (joshamilton/Hamilton_acI_2017), a genome-scale metabolic model of an organism or community that the file does not name: 25 reactions and 16 genes.
The model file names no subsystems; reactions are grouped by the subsystem or pathway that their identifiers have in BiGG, VMH, KEGG or MetaCyc, so a group may be only a fragment of its pathway.

- H+ + NADH + (2E)-Hexadecenoyl-[acp] -> hexadecanoyl-acp + NAD in the cytosol_0. Hexadecanoyl-[acyl-carrier protein]:malonyl-CoA (EC 1.3.1.9), encoded by AAA044D11_CDS_1958.
- hexadecanoyl-acp + CoA <-> Palmitoyl-CoA + ACP in the cytosol_0. hexadecanoyl-ACP:[acyl-carrier-protein] transferase (EC 2.3.1.2), encoded by AAA044D11_CDS_2007.
- ACP + Malonyl-CoA <-> Malonyl-acyl-carrierprotein- + CoA in the cytosol_0. malonyl-ACP:[acyl-carrier-protein] transferase (EC 2.3.1.39), encoded by AAA044D11_CDS_2007.
- Butyryl-ACP + H+ + Malonyl-acyl-carrierprotein- -> ACP + CO2 + 3-Oxohexanoyl-[acp] in the cytosol_0. butyryl-[acyl-carrier protein]:malonyl-[acyl-carrier-protein] (EC 2.3.1.86), encoded by AAA044D11_CDS_2008 and AAA044D11_CDS_2010.
- NADP + D-3-Hydroxyhexanoyl-[acp] <-> H+ + 3-Oxohexanoyl-[acp] + NADPH in the cytosol_0. (3R)-3-Hydroxyhexanoyl-[acyl-carrier-protein]:NADP+ oxidoreductase (EC 2.3.1.86), encoded by AAA044D11_CDS_2161 or AAA044D11_CDS_2069 or AAA044D11_CDS_1957 or AAA044D11_CDS_1379 or AAA044D11_CDS_2029 or AAA044D11_CDS_2164 or AAA044D11_CDS_1580 or AAA044D11_CDS_2149 or AAA044D11_CDS_2018 or AAA044D11_CDS_1576.
- ACP + Acetyl-CoA <-> CoA + Acetyl-ACP in the cytosol_0. acetyl-CoA:[acyl-carrier-protein] S-acetyltransferase (EC 2.3.1.86), encoded by AAA044D11_CDS_2008 and AAA044D11_CDS_2010.
- H+ + Malonyl-acyl-carrierprotein- + Acetyl-ACP -> ACP + CO2 + Acetoacetyl-ACP in the cytosol_0. Acyl-[acyl-carrier-protein]:malonyl-[acyl-carrier-protein] (EC 2.3.1.86), encoded by AAA044D11_CDS_2008 and AAA044D11_CDS_2010.
- NADP + (R)-3-Hydroxybutanoyl-[acyl-carrier protein] <-> H+ + Acetoacetyl-ACP + NADPH in the cytosol_0. (3R)-3-Hydroxybutanoyl-[acyl-carrier protein]:NADP+ oxidoreductase (EC 2.3.1.86), encoded by AAA044D11_CDS_2161 or AAA044D11_CDS_2069 or AAA044D11_CDS_1957 or AAA044D11_CDS_1379 or AAA044D11_CDS_2029 or AAA044D11_CDS_2164 or AAA044D11_CDS_1580 or AAA044D11_CDS_2149 or AAA044D11_CDS_2018 or AAA044D11_CDS_1576.
- H+ + Hexanoyl-ACP + Malonyl-acyl-carrierprotein- -> ACP + CO2 + 3-oxooctanoyl-acp in the cytosol_0. hexanoyl-[acyl-carrier protein]:malonyl-[acyl-carrier-protein] (EC 2.3.1.86), encoded by AAA044D11_CDS_2008 and AAA044D11_CDS_2010.
- (R)-3-Hydroxyoctanoyl-[acyl-carrier protein] + NADP <-> H+ + 3-oxooctanoyl-acp + NADPH in the cytosol_0. (3R)-3-Hydroxyoctanoyl-[acyl-carrier-protein]:NADP+ oxidoreductase (EC 2.3.1.86), encoded by AAA044D11_CDS_2161 or AAA044D11_CDS_2069 or AAA044D11_CDS_1957 or AAA044D11_CDS_1379 or AAA044D11_CDS_2029 or AAA044D11_CDS_2164 or AAA044D11_CDS_1580 or AAA044D11_CDS_2149 or AAA044D11_CDS_2018 or AAA044D11_CDS_1576.
- H+ + Malonyl-acyl-carrierprotein- + Dodecanoyl-ACP -> ACP + CO2 + 3-oxotetradecanoyl-acp in the cytosol_0. dodecanoyl-[acyl-carrier-protein]:malonyl-[acyl-carrier-protein] (EC 2.3.1.86), encoded by AAA044D11_CDS_2008 and AAA044D11_CDS_2010.
- HMA + NADP <-> H+ + 3-oxotetradecanoyl-acp + NADPH in the cytosol_0. (3R)-3-Hydroxytetradecanoyl-[acyl-carrier-protein]:NADP+ (EC 2.3.1.86), encoded by AAA044D11_CDS_2161 or AAA044D11_CDS_2069 or AAA044D11_CDS_1957 or AAA044D11_CDS_1379 or AAA044D11_CDS_2029 or AAA044D11_CDS_2164 or AAA044D11_CDS_1580 or AAA044D11_CDS_2149 or AAA044D11_CDS_2018 or AAA044D11_CDS_1576.
- Decanoyl-ACP + H+ + Malonyl-acyl-carrierprotein- -> 3-oxododecanoyl-acp + ACP + CO2 in the cytosol_0. Decanoyl-[acyl-carrier protein]:malonyl-[acyl-carrier-protein] (EC 2.3.1.86), encoded by AAA044D11_CDS_2008 and AAA044D11_CDS_2010.
- NADP + D-3-Hydroxydodecanoyl-[acp] <-> 3-oxododecanoyl-acp + H+ + NADPH in the cytosol_0. (3R)-3-Hydroxydodecanoyl-[acyl-carrier-protein]:NADP+ oxidoreductase (EC 2.3.1.86), encoded by AAA044D11_CDS_2161 or AAA044D11_CDS_2069 or AAA044D11_CDS_1957 or AAA044D11_CDS_1379 or AAA044D11_CDS_2029 or AAA044D11_CDS_2164 or AAA044D11_CDS_1580 or AAA044D11_CDS_2149 or AAA044D11_CDS_2018 or AAA044D11_CDS_1576.
- H+ + Malonyl-acyl-carrierprotein- + Myristoyl-ACP -> ACP + 3-oxohexadecanoyl-acp + CO2 in the cytosol_0. Tetradecanoyl-[acyl-carrier protein]:malonyl-[acyl-carrier-protein] (EC 2.3.1.86), encoded by AAA044D11_CDS_2008 and AAA044D11_CDS_2010.
- R-3-hydroxypalmitoyl-acyl-carrierprotein- + NADP <-> 3-oxohexadecanoyl-acp + H+ + NADPH in the cytosol_0. (3R)-3-Hydroxypalmitoyl-[acyl-carrier-protein]:NADP+ oxidoreductase (EC 2.3.1.86), encoded by AAA044D11_CDS_2161 or AAA044D11_CDS_2069 or AAA044D11_CDS_1957 or AAA044D11_CDS_1379 or AAA044D11_CDS_2029 or AAA044D11_CDS_2164 or AAA044D11_CDS_1580 or AAA044D11_CDS_2149 or AAA044D11_CDS_2018 or AAA044D11_CDS_1576.
- H+ + Malonyl-acyl-carrierprotein- + Octanoyl-ACP -> ACP + CO2 + 3-oxodecanoyl-acp in the cytosol_0. Octanoyl-[acyl-carrier protein]:malonyl-[acyl-carrier-protein] (EC 2.3.1.86), encoded by AAA044D11_CDS_2008 and AAA044D11_CDS_2010.
- (R)-3-Hydroxydecanoyl-[acyl-carrier protein] + NADP <-> H+ + 3-oxodecanoyl-acp + NADPH in the cytosol_0. (3R)-3-Hydroxydecanoyl-[acyl-carrier-protein]:NADP+ oxidoreductase (EC 2.3.1.86), encoded by AAA044D11_CDS_2161 or AAA044D11_CDS_2069 or AAA044D11_CDS_1957 or AAA044D11_CDS_1379 or AAA044D11_CDS_2029 or AAA044D11_CDS_2164 or AAA044D11_CDS_1580 or AAA044D11_CDS_2149 or AAA044D11_CDS_2018 or AAA044D11_CDS_1576.
- H+ + (2E)-Dodecenoyl-[acp] + NADH -> Dodecanoyl-ACP + NAD in the cytosol_0. Dodecanoyl-[acyl-carrier protein]:malonyl-CoA (EC 1.3.1.9), encoded by AAA044D11_CDS_1958.
- H+ + NADH + But-2-enoyl-[acyl-carrier protein] -> Butyryl-ACP + NAD in the cytosol_0. Butyryl-[acyl-carrier protein]:malonyl-CoA (EC 1.3.1.9), encoded by AAA044D11_CDS_1958.
- (2E)-Octenoyl-[acp] + H+ + NADH -> Octanoyl-ACP + NAD in the cytosol_0. Octanoyl-[acyl-carrier protein]:malonyl-CoA (EC 1.3.1.9), encoded by AAA044D11_CDS_1958.
- H+ + (2E)-Tetradecenoyl-[acp] + NADH -> NAD + Myristoyl-ACP in the cytosol_0. Tetradecanoyl-[acyl-carrier protein]:malonyl-CoA (EC 1.3.1.9), encoded by AAA044D11_CDS_1958.
- H+ + NADH + (2E)-Hexenoyl-[acp] -> Hexanoyl-ACP + NAD in the cytosol_0. Hexanoyl-[acyl-carrier protein]:malonyl-CoA (EC 1.3.1.9), encoded by AAA044D11_CDS_1958.
- H+ + ATP + Palmitate + CoA -> Palmitoyl-CoA + AMP + PPi in the cytosol_0. Palmitate:CoA ligase (AMP-forming) (EC 6.2.1.3), encoded by AAA044D11_CDS_1583 or AAA044D11_CDS_1508.
- (2E)-Decenoyl-[acp] + H+ + NADH -> Decanoyl-ACP + NAD in the cytosol_0. Decanoyl-[acyl-carrier protein]:malonyl-CoA (EC 1.3.1.9), encoded by AAA044D11_CDS_1958.

Genes: AAA044D11_CDS_1958, AAA044D11_CDS_2161, AAA044D11_CDS_2069, AAA044D11_CDS_1957, AAA044D11_CDS_1379, AAA044D11_CDS_2029, AAA044D11_CDS_2164, AAA044D11_CDS_1580, AAA044D11_CDS_2149, AAA044D11_CDS_2018, AAA044D11_CDS_1576, AAA044D11_CDS_2008, AAA044D11_CDS_2010, AAA044D11_CDS_2007, AAA044D11_CDS_1583, AAA044D11_CDS_1508

Subsystem: Fatty acid biosynthesis